# Butanoate metabolism - Curtobacterium sp. MR_MD2014
KEGG pathway cum00650
Organism: Curtobacterium sp. MR_MD2014 (Prokaryotes > Bacteria > Actinomycetota > Curtobacterium)
Genes are placed on KEGG's reference pathway by orthology. The organism may not use every step.
Class: Metabolism > Carbohydrate metabolism

[Reactions]
* Acetoacetyl-CoA + Acetyl-CoA => (S)-3-Hydroxy-3-methylglutaryl-CoA. (S)-3-Hydroxy-3-methylglutaryl-CoA + CoA <=> Acetyl-CoA + H2O + Acetoacetyl-CoA (R01978, EC 2.3.3.10). Catalysed by hydroxymethylglutaryl-CoA synthase: NI26_12890.
* Acetoacetate => Acetone. Acetoacetate <=> Acetone + CO2 (R01366, EC 4.1.1.4). Catalysed by acetoacetate decarboxylase: NI26_09280.
* Succinate <=> Fumarate. Quinone + Succinate <=> Hydroquinone + Fumarate (R02164, EC 1.3.5.1). Catalysed by succinate dehydrogenase flavoprotein subunit: NI26_10570; succinate dehydrogenase iron-sulfur subunit: NI26_10575; succinate dehydrogenase cytochrome b subunit: NI26_10560; succinate dehydrogenase membrane anchor subunit: NI26_10565.
* Pyruvate => (S)-2-Acetolactate. (S)-2-Acetolactate + CO2 <=> 2 Pyruvate (R00226, EC 2.2.1.6). Catalysed by acetolactate synthase I/II/III large subunit: NI26_10040; acetolactate synthase I/III small subunit: NI26_10035.
* Diacetyl => (S)-Acetoin. Diacetyl + NADH + H+ <=> (S)-Acetoin + NAD+ (R09078, EC 1.1.1.304). Catalysed by meso-butanediol dehydrogenase / (S,S)-butanediol dehydrogenase / diacetyl reductase: NI26_15395.
* (S)-Acetoin <=> (S,S)-Butane-2,3-diol. (S,S)-Butane-2,3-diol + NAD+ <=> (S)-Acetoin + NADH + H+ (R03707, EC 1.1.1.76). Catalysed by meso-butanediol dehydrogenase / (S,S)-butanediol dehydrogenase / diacetyl reductase: NI26_15395.
* (S)-3-Hydroxybutanoyl-CoA <=> Acetoacetyl-CoA. (S)-3-Hydroxybutanoyl-CoA + NADP+ <=> Acetoacetyl-CoA + NADPH + H+ (R01976, EC 1.1.1.157). Catalysed by 3-hydroxybutyryl-CoA dehydrogenase: NI26_00135, NI26_09275, NI26_12110.
* meso-2,3-Butanediol <=> (R)-Acetoin. meso-2,3-Butanediol + NAD+ <=> (R)-Acetoin + NADH + H+ (R10505, EC 1.1.1.-). Catalysed by meso-butanediol dehydrogenase / (S,S)-butanediol dehydrogenase / diacetyl reductase: NI26_15395.
